# Nucleotide metabolism - Streptococcus thermophilus LMG 18311
KEGG pathway stl01232
Organism: Streptococcus thermophilus LMG 18311 (Prokaryotes > Bacteria > Bacilli > Streptococcus)
Projected from a reference pathway through KEGG orthologs, so not all of it need apply to this organism.
Class: Pathway map

Deoxyribonucleotide biosynthesis, ADP/GDP/CDP/UDP => dATP/dGTP/dCTP/dUTP (module M00053, complete in this genome):
(1) ADP => dADP. dADP + Thioredoxin disulfide + H2O <=> Thioredoxin + ADP (R02017, EC 1.17.4.1). Catalysed by ribonucleoside-diphosphate reductase alpha chain: nrdE (stu1270); ribonucleoside-diphosphate reductase beta chain: nrdF (stu1271).
(2) dADP <=> dATP. ATP + dADP <=> ADP + dATP (R01137, EC 2.7.4.6). Catalysed by nucleoside-diphosphate kinase: ndk (stu0906).
(3) New starting compound: GDP => dGDP. dGDP + Thioredoxin disulfide + H2O <=> GDP + Thioredoxin (R02019, EC 1.17.4.1). Catalysed by ribonucleoside-diphosphate reductase alpha chain: nrdE; ribonucleoside-diphosphate reductase beta chain: nrdF.
(4) dGDP <=> dGTP. ATP + dGDP <=> ADP + dGTP (R01857, EC 2.7.4.6). Catalysed by nucleoside-diphosphate kinase: ndk.
(5) New starting compound: CDP => dCDP. dCDP + Thioredoxin disulfide + H2O <=> Thioredoxin + CDP (R02024, EC 1.17.4.1). Catalysed by ribonucleoside-diphosphate reductase alpha chain: nrdE; ribonucleoside-diphosphate reductase beta chain: nrdF.
(6) dCDP <=> dCTP. ATP + dCDP <=> ADP + dCTP (R02326, EC 2.7.4.6). Catalysed by nucleoside-diphosphate kinase: ndk.
(7) New starting compound: UDP <=> dUDP. dUDP + Thioredoxin disulfide + H2O <=> Thioredoxin + UDP (R02018, EC 1.17.4.1). Catalysed by ribonucleoside-diphosphate reductase alpha chain: nrdE; ribonucleoside-diphosphate reductase beta chain: nrdF.
(8) dUDP <=> dUTP. ATP + dUDP <=> ADP + dUTP (R02331, EC 2.7.4.6). Catalysed by nucleoside-diphosphate kinase: ndk.

Pyrimidine deoxyribonucleotide biosynthesis, UDP => dTTP (module M00938, complete in this genome):
(1) UDP <=> dUDP. Reaction R02018 (nrdE, nrdF), as in step 7 of module M00053.
(2) dUDP <=> dUTP. Reaction R02331 (ndk), as in step 8 of module M00053.
(3) dUTP => dUMP. dUTP + H2O <=> dUMP + Diphosphate (R02100, EC 3.6.1.23). Catalysed by dUTP diphosphatase: dut (stu1824).
(4) dUMP => dTMP. dUMP + 5,10-Methylenetetrahydrofolate <=> Dihydrofolate + dTMP (R02101, EC 2.1.1.45). Catalysed by thymidylate synthase: thyA (stu0578).
(5) dTMP => dTDP. ATP + dTMP <=> ADP + dTDP (R02094, EC 2.7.4.9). Catalysed by dTMP kinase: tmk (stu0489).
(6) dTDP <=> dTTP. ATP + dTDP <=> ADP + dTTP (R02093, EC 2.7.4.6). Catalysed by nucleoside-diphosphate kinase: ndk.

Guanine ribonucleotide biosynthesis, IMP => GDP,GTP (module M00050, complete in this genome):
(1) IMP => Xanthosine 5'-phosphate. IMP + NAD+ + H2O <=> Xanthosine 5'-phosphate + NADH + H+ (R01130, EC 1.1.1.205). Catalysed by IMP dehydrogenase: guaB (stu2016).
(2) Xanthosine 5'-phosphate => GMP. ATP + Xanthosine 5'-phosphate + Ammonia <=> AMP + Diphosphate + GMP (R01230, EC 6.3.5.2). Catalysed by GMP synthase (glutamine-hydrolysing): guaA (stu0886). Alternatively: ATP + Xanthosine 5'-phosphate + L-Glutamine + H2O <=> AMP + Diphosphate + GMP + L-Glutamate (R01231, EC 6.3.5.2). Catalysed by GMP synthase (glutamine-hydrolysing): guaA.
(3) GMP <=> GDP. ATP + GMP <=> ADP + GDP (R00332, EC 2.7.4.8). Catalysed by guanylate kinase: gmk (stu1431).
(4) GDP <=> GTP. ATP + GDP <=> ADP + GTP (R00330, EC 2.7.4.6). Catalysed by nucleoside-diphosphate kinase: ndk.

Pyrimidine ribonucleotide biosynthesis, UMP => UDP/UTP,CDP/CTP (module M00052, complete in this genome):
(1) UMP <=> UDP. ATP + UMP <=> ADP + UDP (R00158, EC 2.7.4.22). Catalysed by uridylate kinase: pyrH (stu0438).
(2) UDP <=> UTP. ATP + UDP <=> ADP + UTP (R00156, EC 2.7.4.6). Catalysed by nucleoside-diphosphate kinase: ndk.
(3) UTP => CTP. ATP + UTP + Ammonia <=> ADP + Orthophosphate + CTP (R00571, EC 6.3.4.2). Catalysed by CTP synthase: pyrG (stu0134). Alternatively: ATP + UTP + L-Glutamine + H2O <=> ADP + Orthophosphate + CTP + L-Glutamate (R00573, EC 6.3.4.2). Catalysed by CTP synthase: pyrG.
(4) CTP <=> CDP. ATP + CDP <=> ADP + CTP (R00570, EC 2.7.4.6). Catalysed by nucleoside-diphosphate kinase: ndk.

Adenine ribonucleotide biosynthesis, IMP => ADP,ATP (module M00049, complete in this genome):
(1) IMP => N6-(1,2-Dicarboxyethyl)-AMP. GTP + IMP + L-Aspartate <=> GDP + Orthophosphate + N6-(1,2-Dicarboxyethyl)-AMP (R01135, EC 6.3.4.4). Catalysed by adenylosuccinate synthase: purA (stu1940).
(2) N6-(1,2-Dicarboxyethyl)-AMP => AMP. N6-(1,2-Dicarboxyethyl)-AMP <=> Fumarate + AMP (R01083, EC 4.3.2.2). Catalysed by adenylosuccinate lyase: purB (stu0045).
(3) AMP <=> ADP. ATP + AMP <=> 2 ADP (R00127, EC 2.7.4.3). Catalysed by adenylate kinase: adk (stu1913).
(4) ADP <=> ATP. ATP + NDP <=> ADP + Nucleoside triphosphate (R00331, EC 2.7.4.6). Catalysed by nucleoside-diphosphate kinase: ndk.

Adenine ribonucleotide degradation, AMP => Urate (module M00958, partly present):
(1) AMP => IMP. Reaction R00181. No gene is listed for this step.
(2) IMP => Inosine. IMP + H2O <=> Inosine + Orthophosphate (R01126, EC 3.1.3.5). Catalysed by 5'-nucleotidase / UDP-sugar diphosphatase: stu0979.
(3) From the substrate of step 1: AMP => Adenosine. AMP + H2O <=> Adenosine + Orthophosphate (R00183, EC 3.1.3.5). Catalysed by 5'-nucleotidase / UDP-sugar diphosphatase: stu0979.
(4) Adenosine => Inosine. Adenosine + H2O <=> Inosine + Ammonia (R01560, EC 3.5.4.4). Catalysed by adenosine deaminase: add (stu0750).
(5) Inosine <=> Hypoxanthine. Inosine + Orthophosphate <=> Hypoxanthine + alpha-D-Ribose 1-phosphate (R01863, EC 2.4.2.1). Catalysed by purine-nucleoside phosphorylase: punA (stu1117); purine-nucleoside phosphorylase: deoD (stu1113).
(6) Hypoxanthine => Xanthine. Reaction R01768 or R01769. No gene is listed for this step.
(7) Xanthine => Urate. Reaction R02103 or R02107. No gene is listed for this step.

Guanine ribonucleotide degradation, GMP => Urate (module M00959, partly present):
(1) GMP => Guanosine. GMP + H2O <=> Guanosine + Orthophosphate (R01227, EC 3.1.3.5). Catalysed by 5'-nucleotidase / UDP-sugar diphosphatase: stu0979.
(2) Guanosine <=> Guanine. Guanosine + Orthophosphate <=> Guanine + alpha-D-Ribose 1-phosphate (R02147, EC 2.4.2.1). Catalysed by purine-nucleoside phosphorylase: punA; purine-nucleoside phosphorylase: deoD.
(3) Guanine => Xanthine. Reaction R01676. No gene is listed for this step.
(4) Xanthine => Urate. Reaction R02103 or R02107. No gene is listed for this step.

Further reactions:
  Adenine <=> AMP. AMP + Diphosphate <=> Adenine + 5-Phospho-alpha-D-ribose 1-diphosphate (R00190, EC 2.4.2.7). Catalysed by adenine phosphoribosyltransferase: apt (stu1223).
  Hypoxanthine => IMP. IMP + Diphosphate <=> Hypoxanthine + 5-Phospho-alpha-D-ribose 1-diphosphate (R01132, EC 2.4.2.8). Catalysed by hypoxanthine phosphoribosyltransferase: hpt (stu0011).
  dGMP => Deoxyguanosine. dGMP + H2O <=> Deoxyguanosine + Orthophosphate (R01968, EC 3.1.3.5). Catalysed by 5'-nucleotidase / UDP-sugar diphosphatase: stu0979.
  Deoxyguanosine <=> Guanine. Deoxyguanosine + Orthophosphate <=> Guanine + 2-Deoxy-D-ribose 1-phosphate (R01969, EC 2.4.2.1). Catalysed by purine-nucleoside phosphorylase: punA; purine-nucleoside phosphorylase: deoD.
  Guanine => GMP. GMP + Diphosphate <=> Guanine + 5-Phospho-alpha-D-ribose 1-diphosphate (R01229, EC 2.4.2.22, 2.4.2.8). Catalysed by hypoxanthine phosphoribosyltransferase: hpt; xanthine phosphoribosyltransferase: stu1338.
  dGMP <=> dGDP. ATP + dGMP <=> ADP + dGDP (R02090, EC 2.7.4.8). Catalysed by guanylate kinase: gmk.
  Uracil => UMP. UMP + Diphosphate <=> Uracil + 5-Phospho-alpha-D-ribose 1-diphosphate (R00966, EC 2.4.2.9). Catalysed by uracil phosphoribosyltransferase: upp (stu0355); pyrimidine operon attenuation protein / uracil phosphoribosyltransferase: pyrR (stu0523).
  UMP => Uridine. UMP + H2O <=> Uridine + Orthophosphate (R00963, EC 3.1.3.5, 3.1.3.-). Catalysed by 5'-nucleotidase / UDP-sugar diphosphatase: stu0979; pyrimidine 5'-nucleotidase: stu1307.
  Uridine => UMP. ATP + Uridine <=> ADP + UMP (R00964, EC 2.7.1.48). Catalysed by uridine kinase: udk (stu1260).
  Uridine => UMP. GTP + Uridine <=> GDP + UMP (R00968, EC 2.7.1.48). Catalysed by uridine kinase: udk.
  Uridine <=> Uracil. Uridine + Orthophosphate <=> Uracil + alpha-D-Ribose 1-phosphate (R01876, EC 2.4.2.2). Catalysed by pyrimidine-nucleoside phosphorylase: stu0801, stu0802, stu0803, stu0804.
  CMP => Cytidine. CMP + H2O <=> Cytidine + Orthophosphate (R00511, EC 3.1.3.5, 3.1.3.-). Catalysed by 5'-nucleotidase / UDP-sugar diphosphatase: stu0979; pyrimidine 5'-nucleotidase: stu1307.
  Cytidine => CMP. ATP + Cytidine <=> ADP + CMP (R00513, EC 2.7.1.48). Catalysed by uridine kinase: udk.
  CMP <=> CDP. ATP + CMP <=> ADP + CDP (R00512, EC 2.7.4.25). Catalysed by CMP/dCMP kinase: cmk (stu1135).
  Cytidine => CMP. GTP + Cytidine <=> GDP + CMP (R00517, EC 2.7.1.48). Catalysed by uridine kinase: udk.
  Cytidine => Uridine. Cytidine + H2O <=> Uridine + Ammonia (R01878, EC 3.5.4.5). Catalysed by cytidine deaminase: cdd (stu0807).
  Cytidine <=> Cytosine. Cytidine + Orthophosphate <=> Cytosine + alpha-D-Ribose 1-phosphate (R02296, EC 2.4.2.2). Catalysed by pyrimidine-nucleoside phosphorylase: stu0801, stu0802, stu0803, stu0804.
  dCMP => dUMP. dCMP + H2O <=> dUMP + Ammonia (R01663, EC 3.5.4.12). Catalysed by dCMP deaminase: comEB (stu1741).
  dUMP => dUDP. ATP + dUMP <=> ADP + dUDP (R02098, EC 2.7.4.9). Catalysed by dTMP kinase: tmk.
  dUMP => Deoxyuridine. dUMP + H2O <=> Deoxyuridine + Orthophosphate (R02102, EC 3.1.3.5, 3.1.3.-). Catalysed by 5'-nucleotidase / UDP-sugar diphosphatase: stu0979; pyrimidine 5'-nucleotidase: stu1307.
  Deoxyuridine => dUMP. ATP + Deoxyuridine <=> ADP + dUMP (R02099, EC 2.7.1.21). Catalysed by thymidine kinase: tdk (stu0751).
  dCMP => Deoxycytidine. dCMP + H2O <=> Deoxycytidine + Orthophosphate (R01664, EC 3.1.3.5, 3.1.3.-). Catalysed by 5'-nucleotidase / UDP-sugar diphosphatase: stu0979; pyrimidine 5'-nucleotidase: stu1307.
  dCMP <=> dCDP. ATP + dCMP <=> ADP + dCDP (R01665, EC 2.7.4.25). Catalysed by CMP/dCMP kinase: cmk.
  Deoxycytidine => Deoxyuridine. Deoxycytidine + H2O <=> Deoxyuridine + Ammonia (R02485, EC 3.5.4.5). Catalysed by cytidine deaminase: cdd.
  dTMP => Thymidine. dTMP + H2O <=> Thymidine + Orthophosphate (R01569, EC 3.1.3.5, 3.1.3.-). Catalysed by 5'-nucleotidase / UDP-sugar diphosphatase: stu0979; pyrimidine 5'-nucleotidase: stu1307.
  Thymidine => dTMP. ATP + Thymidine <=> ADP + dTMP (R01567, EC 2.7.1.21). Catalysed by thymidine kinase: tdk.
  Thymidine <=> Thymine. Thymidine + Orthophosphate <=> Thymine + 2-Deoxy-D-ribose 1-phosphate (R01570, EC 2.4.2.2). Catalysed by pyrimidine-nucleoside phosphorylase: stu0801, stu0802, stu0803, stu0804.
  Adenosine <=> Adenine. Adenosine + Orthophosphate <=> Adenine + alpha-D-Ribose 1-phosphate (R01561, EC 2.4.2.1). Catalysed by purine-nucleoside phosphorylase: punA; purine-nucleoside phosphorylase: deoD.
  Xanthine => Xanthosine 5'-phosphate. Xanthosine 5'-phosphate + Diphosphate <=> Xanthine + 5-Phospho-alpha-D-ribose 1-diphosphate (R02142, EC 2.4.2.22, 2.4.2.8). Catalysed by hypoxanthine phosphoribosyltransferase: hpt; xanthine phosphoribosyltransferase: stu1338.
  Xanthosine 5'-phosphate => Xanthosine. Xanthosine 5'-phosphate + H2O <=> Xanthosine + Orthophosphate (R02719, EC 3.1.3.5). Catalysed by 5'-nucleotidase / UDP-sugar diphosphatase: stu0979.
  Xanthosine <=> Xanthine. Xanthosine + Orthophosphate <=> Xanthine + alpha-D-Ribose 1-phosphate (R02297, EC 2.4.2.1). Catalysed by purine-nucleoside phosphorylase: punA; purine-nucleoside phosphorylase: deoD.
  ATP => dATP. ATP + Formate <=> dATP + CO2 + H2O (R11634, EC 1.1.98.6). Catalysed by ribonucleoside-triphosphate reductase (formate): nrdD (stu1963).
  GTP => dGTP. GTP + Formate <=> dGTP + CO2 + H2O (R11633, EC 1.1.98.6). Catalysed by ribonucleoside-triphosphate reductase (formate): nrdD.
  UTP => dUTP. UTP + Formate <=> dUTP + CO2 + H2O (R11635, EC 1.1.98.6). Catalysed by ribonucleoside-triphosphate reductase (formate): nrdD.
  CTP => dCTP. CTP + Formate <=> dCTP + CO2 + H2O (R11636, EC 1.1.98.6). Catalysed by ribonucleoside-triphosphate reductase (formate): nrdD.
  XTP => Xanthosine 5'-phosphate. XTP + H2O <=> Xanthosine 5'-phosphate + Diphosphate (R02720, EC 3.6.1.66). Catalysed by XTP/dITP diphosphohydrolase: stu0256.
  dIDP <=> dITP. ATP + dIDP <=> ADP + dITP (R03530, EC 2.7.4.6). Catalysed by nucleoside-diphosphate kinase: ndk.
  dITP => 2'-Deoxyinosine 5'-phosphate. dITP + H2O <=> 2'-Deoxyinosine 5'-phosphate + Diphosphate (R03531, EC 3.6.1.66). Catalysed by XTP/dITP diphosphohydrolase: stu0256.
  2'-Deoxyinosine 5'-phosphate => Deoxyinosine. 2'-Deoxyinosine 5'-phosphate + H2O <=> Deoxyinosine + Orthophosphate (R12958, EC 3.1.3.5). Catalysed by 5'-nucleotidase / UDP-sugar diphosphatase: stu0979.
  Deoxyinosine <=> Hypoxanthine. Deoxyinosine + Orthophosphate <=> Hypoxanthine + 2-Deoxy-D-ribose 1-phosphate (R02748, EC 2.4.2.1). Catalysed by purine-nucleoside phosphorylase: punA; purine-nucleoside phosphorylase: deoD.
  IDP <=> ITP. ATP + IDP <=> ADP + ITP (R00722, EC 2.7.4.6). Catalysed by nucleoside-diphosphate kinase: ndk.
  dAMP <=> dADP. ATP + dAMP <=> ADP + dADP (R01547, EC 2.7.4.3). Catalysed by adenylate kinase: adk.
  dAMP => Deoxyadenosine. dAMP + H2O <=> Deoxyadenosine + Orthophosphate (R02088, EC 3.1.3.5). Catalysed by 5'-nucleotidase / UDP-sugar diphosphatase: stu0979.
  Deoxyadenosine => Deoxyinosine. Deoxyadenosine + H2O <=> Deoxyinosine + Ammonia (R02556, EC 3.5.4.4). Catalysed by adenosine deaminase: add.
  Deoxyadenosine <=> Adenine. Deoxyadenosine + Orthophosphate <=> Adenine + 2-Deoxy-D-ribose 1-phosphate (R02557, EC 2.4.2.1). Catalysed by purine-nucleoside phosphorylase: punA; purine-nucleoside phosphorylase: deoD.

Modules complete in this genome:
  Adenine ribonucleotide biosynthesis, IMP => ADP,ATP (M00049)
  Guanine ribonucleotide biosynthesis, IMP => GDP,GTP (M00050)
  Pyrimidine ribonucleotide biosynthesis, UMP => UDP/UTP,CDP/CTP (M00052)
  Deoxyribonucleotide biosynthesis, ADP/GDP/CDP/UDP => dATP/dGTP/dCTP/dUTP (M00053)
  Pyrimidine deoxyribonucleotide biosynthesis, UDP => dTTP (M00938)
